Transport reactions in Homo sapiens (part 19 of 22)
Subsystem of blankName (saracardoso/Metabolic_Models), a genome-scale metabolic model of Homo sapiens. It holds 4034 reactions and 586 genes.

- desmosterol [cytosol] => desmosterol [extracellular]. Transport of Desmosterol, Extracellular Space, within Lipoproteins, no gene assigned. PMID 10998465.
- 3-iodo-L-tyrosine [cytosol] + Na+ [extracellular] <=> Na+ [cytosol] + 3-iodo-L-tyrosine [extracellular]. Transport of 3-Iodo-L-Tyrosine, no gene assigned.
- 3,5-diiodo-L-tyrosine [cytosol] + Na+ [extracellular] <=> Na+ [cytosol] + 3,5-diiodo-L-tyrosine [extracellular]. Transport of 3, 5-Diiodo-L-Tyrosine, no gene assigned.
- 13-cis-retinoate [cytosol] <=> 13-cis-retinoate [extracellular]. Transport of 13-Cis-Retinoate, no gene assigned.
- 9-cis-retinoate [cytosol] <=> 9-cis-retinoate [extracellular]. Transport of 9-Cis-Retinoate, no gene assigned.
- 2,5-dihydroxybenzoate [cytosol] <=> 2,5-dihydroxybenzoate [extracellular]. 2, 5-Dihydroxybenzoate Diffusion, Cytosol, no gene assigned.
- formyl-N-acetyl-5-methoxykynurenamine [cytosol] <=> formyl-N-acetyl-5-methoxykynurenamine [extracellular]. Formyl-N-Acetyl-5-Methoxykynurenamine Diffusion, Cytosol, no gene assigned.
- peroxynitrite [cytosol] <=> peroxynitrite [extracellular]. Peroxynitrite Diffusion, Cytosol, no gene assigned. PMID 19267456.
- homocysteine-thiolactone [cytosol] <=> homocysteine-thiolactone [extracellular]. Transport of HomocysteineThiolactone, no gene assigned. PMID 22406444.
- ATP [cytosol] + gamma-glutamyl-cysteine [cytosol] + H2O [cytosol] => ADP [cytosol] + H+ [cytosol] + Pi [cytosol] + gamma-glutamyl-cysteine [extracellular]. Transport (ATP-Dependent) into Extracellular Space, no gene assigned. PMID 12897433.
- melatonin [cytosol] => melatonin [extracellular]. Melatonin Diffusion, Cytosol, no gene assigned. PMID 15649735.
- 6-hydroxymelatonin [cytosol] => 6-hydroxymelatonin [extracellular]. 6-Hydroxymelatonin Diffusion, Cytosol, no gene assigned.
- picolinic acid [cytosol] <=> picolinic acid [extracellular]. Assumed Passive Diffusion into Extracellular Space, no gene assigned.
- uroporphyrin I [cytosol] <=> uroporphyrin I [extracellular]. Assumed Passive Diffusion into Extracellular Space, no gene assigned.
- porphobilinogen [cytosol] <=> porphobilinogen [extracellular]. Assumed Passive Diffusion into Extracellular Space, no gene assigned.
- propane-1,2-diol [cytosol] <=> propane-1,2-diol [extracellular]. Assumed Passive Diffusion into Extracellular Space, no gene assigned.
- S-adenosylmethioninamine [cytosol] => S-adenosylmethioninamine [extracellular]. Assumed Passive Diffusion into Extracellular Space, no gene assigned. PMID 12031851. Closed in the default model.
- L-xylulose [cytosol] <=> L-xylulose [extracellular]. Assumed Passive Diffusion into Extracellular Space, no gene assigned.
- D-xylulose [cytosol] <=> D-xylulose [extracellular]. Assumed Passive Diffusion into Extracellular Space, no gene assigned.
- D-gluconic acid [cytosol] <=> D-gluconic acid [extracellular]. Assumed Passive Diffusion into Extracellular Space, no gene assigned.
- malonic-dialdehyde [cytosol] <=> malonic-dialdehyde [extracellular]. Assumed Passive Diffusion into Extracellular Space, no gene assigned. PMID 7132582.
- imidazole-4-acetate [extracellular] <=> imidazole-4-acetate [cytosol]. Assumed Passive Diffusion into Extracellular Space, no gene assigned.
- sphinganine [extracellular] <=> sphinganine [cytosol]. Passive Diffusion into Extracellular Space, no gene assigned. PMID 16009329, 25133174.
- sphinganine [cytosol] <=> sphinganine [endoplasmic reticulum]. MAR08737, no gene assigned. MetaNetX MNXR104483.
- 2-arachidonoylglycerol [cytosol] <=> 2-arachidonoylglycerol [extracellular]. Assumed Passive Diffusion into Extracellular Space, no gene assigned. PMID 16808043, 25817877.
- 12,13-hydroxyoctadec-9(z)-enoate [cytosol] + ATP [cytosol] + H2O [cytosol] => ADP [cytosol] + H+ [cytosol] + Pi [cytosol] + 12,13-hydroxyoctadec-9(z)-enoate [extracellular]. Transport (ATP-Dependent) into Extracellular Space, no gene assigned. PMID 9831619, 5555776, 23104810.
- 9,10-hydroxyoctadec-12(Z)-enoate [cytosol] + ATP [cytosol] + H2O [cytosol] => ADP [cytosol] + H+ [cytosol] + Pi [cytosol] + 9,10-hydroxyoctadec-12(Z)-enoate [extracellular]. Transport (ATP-Dependent) into Extracellular Space, no gene assigned. PMID 9831619, 5555776, 23104810.
- fructose-1,6-bisphosphate [cytosol] <=> fructose-1,6-bisphosphate [extracellular]. Transport to Extracellular Space, no gene assigned.
- cocaine [extracellular] <=> cocaine [cytosol]. Transport of Cocaine, no gene assigned.
- cocaine [cytosol] <=> cocaine [endoplasmic reticulum]. Transport of Cocaine, Endoplasmic Reticulum, no gene assigned.
- 5-amino-2-oxopentanoic acid [peroxisome] <=> 5-amino-2-oxopentanoic acid [cytosol]. Transport of 5-Amino-2-Oxopentanoic Acid, Peroxisome, no gene assigned.
- 5-amino-2-oxopentanoic acid [cytosol] <=> 5-amino-2-oxopentanoic acid [extracellular]. Transport of 5-Amino-2-Oxopentanoic Acid, Extracellular, no gene assigned.
- lanosterol [endoplasmic reticulum] => lanosterol [cytosol]. Transport of Lanosterol, Endoplasmic Reticulum, no gene assigned. Closed in the default model.
- lanosterol [cytosol] => lanosterol [extracellular]. Transport of Lanosterol, no gene assigned. PMID 10998465. MetaNetX MNXR101014.
- Dopamine 4-O-Sulphate [cytosol] => Dopamine 4-O-Sulphate [extracellular]. Dopamine 4-0-Sulfate Transport (Diffusion), no gene assigned. PMID 23826355.
- ATP [cytosol] + H2O [cytosol] + Dopamine-4-O-Glucuronide [cytosol] => ADP [cytosol] + H+ [cytosol] + Pi [cytosol] + Dopamine-4-O-Glucuronide [extracellular]. Dopamine 4-O-Glucuronide Transport (EC 3.6.3.44), encoded by ABCC1. Closed in the default model.
- ATP [cytosol] + H2O [cytosol] + Dopamine-3-O-Glucuronide [cytosol] => ADP [cytosol] + H+ [cytosol] + Pi [cytosol] + Dopamine-3-O-Glucuronide [extracellular]. Dopamine 3-O-Glucuronide Transport (EC 3.6.3.44), encoded by ABCC1. PMID 8640791. Closed in the default model.
- 5-S-glutathionyl-L-dopa [cytosol] + ATP [cytosol] + H2O [cytosol] => ADP [cytosol] + H+ [cytosol] + Pi [cytosol] + 5-S-glutathionyl-L-dopa [extracellular]. Transport of 5-S-Glutathionyl-L-Dopa (EC 3.6.3.44), encoded by RALBP1 or ABCC1. PMID 9164836.
- 5-S-cysteinyldopa [cytosol] => 5-S-cysteinyldopa [extracellular]. Transport of 5-S-Cysteinyldopa, no gene assigned. Closed in the default model.
- ATP [cytosol] + H2O [cytosol] + 4-S-Glutathionyl-5,6-Dihydroxyindoline [cytosol] => ADP [cytosol] + H+ [cytosol] + Pi [cytosol] + 4-S-Glutathionyl-5,6-Dihydroxyindoline [extracellular]. Transport of 4-S-Glutathionyl-5, 6-Dihydroxyindoline, no gene assigned. Closed in the default model.
- 5-S-Cysteinyldopamine [cytosol] => 5-S-Cysteinyldopamine [extracellular]. Transport of 5-S-Cysteinyldopamine, no gene assigned. Closed in the default model.
- 5-S-glutathionyl-dopamine [cytosol] + ATP [cytosol] + H2O [cytosol] => ADP [cytosol] + H+ [cytosol] + Pi [cytosol] + 5-S-glutathionyl-dopamine [extracellular]. Transport of 5-S-Glutathionyl-Dopamine (EC 3.6.3.44), encoded by RALBP1 or ABCC1.
- 6,7-dihydroxy-1,2,3,4-tetrahydroisoquinoline [cytosol] => 6,7-dihydroxy-1,2,3,4-tetrahydroisoquinoline [extracellular]. Transport of 6, 7-Dihydroxy-1, 2, 3, 4-Tetrahydroisoquinoline, no gene assigned. PMID 8420138. Closed in the default model.
- 1,2-dehydrosalsolinol [cytosol] => 1,2-dehydrosalsolinol [extracellular]. Transport of 6, 7-Dihydroxy-1, 2, 3, 4-Tetrahydroisoquinoline, no gene assigned. PMID 8420138. Closed in the default model.
- GA1 [extracellular] => GA1 [lysosome]. Ganglioside Ga1 (Asialo Gm1) Endocytosis, no gene assigned.
- Galactosyl Glucosyl Ceramide [extracellular] => Galactosyl Glucosyl Ceramide [Golgi apparatus]. Lactosylceramide Endocytosis, no gene assigned. Closed in the default model.
- Galactosyl Glucosyl Ceramide [extracellular] => Galactosyl Glucosyl Ceramide [lysosome]. Lactosylceramide Endocytosis, no gene assigned. Closed in the default model.
- GD3 [extracellular] => GD3 [Golgi apparatus]. Ganglioside Gd3 Endocytosis, no gene assigned.
- GD3 [extracellular] => GD3 [lysosome]. Ganglioside Gd3 Endocytosis, no gene assigned. Closed in the default model.
- GD3 [lysosome] => GD3 [cytosol]. Transport of Gd3, Lysosomal, no gene assigned.
- Ganglioside Gm1 [extracellular] => Ganglioside Gm1 [lysosome]. Ganglioside Gm1 Endocytosis, no gene assigned. Closed in the default model.
- GM2 [extracellular] => GM2 [Golgi apparatus]. Ganglioside Gm2 Endocytosis, no gene assigned.
- GM2 [extracellular] => GM2 [lysosome]. Ganglioside Gm2 Endocytosis, no gene assigned.
- 19-hydroxytestosterone [cytosol] <=> 19-hydroxytestosterone [endoplasmic reticulum]. Omega Hydroxy Testosterone Transport, no gene assigned.
- UDP-galactose [cytosol] => UDP-galactose [nucleus]. UDPgalactose Transport (Nuclear), no gene assigned. Closed in the default model.
- UDP-galactose [cytosol] => UDP-galactose [endoplasmic reticulum]. UDPgalactose Transport, Endoplasmatic Reticulum, no gene assigned. Closed in the default model.
- (9Z,12Z,15Z,18Z)-tetracosatetraenoyl-CoA [cytosol] <=> (9Z,12Z,15Z,18Z)-tetracosatetraenoyl-CoA [mitochondria]. Fatty Acid Intracellular Transport, Mitochondrial, no gene assigned.
- (6Z,9Z,12Z,15Z,18Z)-tetracosapentaenoyl-CoA [cytosol] <=> (6Z,9Z,12Z,15Z,18Z)-tetracosapentaenoyl-CoA [mitochondria]. Fatty Acid Intracellular Transport, Mitochondrial, no gene assigned.
- (9Z,12Z,15Z,18Z,21Z)-tetracosapentaenoyl-CoA [cytosol] <=> (9Z,12Z,15Z,18Z,21Z)-tetracosapentaenoyl-CoA [mitochondria]. Fatty Acid Intracellular Transport, Mitochondrial, no gene assigned.
- 3,4-Dihydroxyphenylethanol [extracellular] <=> 3,4-Dihydroxyphenylethanol [cytosol]. Transport of 3, 4-Dihydroxyphenylethanol via Passive Diffusion, no gene assigned.
- D-galactosyl-N-acylsphingosine [cytosol] <=> D-galactosyl-N-acylsphingosine [endoplasmic reticulum]. Galactocerebroside Intracellular Transport, no gene assigned.
- D-galactosyl-N-acylsphingosine [cytosol] => D-galactosyl-N-acylsphingosine [nucleus]. Galactocerebroside Intracellular Transport, no gene assigned. Closed in the default model.
- ceramide pool [cytosol] => ceramide pool [nucleus]. Ceramide Transport Protei, no gene assigned. Closed in the default model.
- GD1a [Golgi apparatus] => GD1a [cytosol]. Transport of Gd1A, no gene assigned. Closed in the default model.
- ADP [Golgi apparatus] + ATP [cytosol] => ADP [cytosol] + ATP [Golgi apparatus]. ADP/ATP Transporter, Golgi, no gene assigned.
- GD1b [cytosol] <=> GD1b [lysosome]. Transport of Gd1B, no gene assigned.
- PAP [lysosome] => PAP [cytosol]. Adenosine 3', 5'-Bisphosphate Lysosome Transport, no gene assigned. Closed in the default model.
- ATP [cytosol] + H2O [cytosol] + Cholic acid-24glucuronide, CA-24G [cytosol] => ADP [cytosol] + H+ [cytosol] + Pi [cytosol] + Cholic acid-24glucuronide, CA-24G [extracellular]. Glucuronidated bile acid excretion (CA-24G), encoded by ABCC2 or ABCC3 or ABCG2. PMID 10529008, 25210150. Closed in the default model.
- Cholic acid-24glucuronide, CA-24G [cytosol] => Cholic acid-24glucuronide, CA-24G [endoplasmic reticulum]. Glucuronidated Compound Transport (CA-24G), no gene assigned. Closed in the default model.
- ATP [cytosol] + H2O [cytosol] + Chenodeoxycholic acid-24glucuronide, CDCA-24G [cytosol] => ADP [cytosol] + H+ [cytosol] + Pi [cytosol] + Chenodeoxycholic acid-24glucuronide, CDCA-24G [extracellular]. Glucuronidated bile acid excretion (CDCA-24G), encoded by ABCC2 or ABCB11 or ABCC3 or ABCG2. PMID 10529008, 25210150. Closed in the default model.
- Chenodeoxycholic acid-24glucuronide, CDCA-24G [cytosol] => Chenodeoxycholic acid-24glucuronide, CDCA-24G [endoplasmic reticulum]. Glucuronidated Compound Transport (CDCA-24G), no gene assigned. Closed in the default model.
- ATP [cytosol] + H2O [cytosol] + Chenodeoxycholic acid-3glucuronide, CDCA-3G [cytosol] => ADP [cytosol] + H+ [cytosol] + Pi [cytosol] + Chenodeoxycholic acid-3glucuronide, CDCA-3G [extracellular]. Glucuronidated bile acid excretion (CDCA-3G), encoded by ABCC2 or ABCB11 or ABCC3 or ABCG2. PMID 10529008, 25210150. Closed in the default model.
- Chenodeoxycholic acid-3glucuronide, CDCA-3G [cytosol] => Chenodeoxycholic acid-3glucuronide, CDCA-3G [endoplasmic reticulum]. Glucuronidated Compound Transport (CDCA-3G), no gene assigned. Closed in the default model.
- ATP [cytosol] + H2O [cytosol] + Deoxycholic acid-24glucuronide, CDA-24G [cytosol] => ADP [cytosol] + H+ [cytosol] + Pi [cytosol] + Deoxycholic acid-24glucuronide, CDA-24G [extracellular]. Glucuronidated bile acid excretion (DCA-24g), encoded by ABCC2 or ABCB11 or ABCC3 or ABCG2. PMID 10529008, 25210150. Closed in the default model.
- Deoxycholic acid-24glucuronide, CDA-24G [cytosol] => Deoxycholic acid-24glucuronide, CDA-24G [endoplasmic reticulum]. Glucuronidated Compound Transport (DCA-24g), no gene assigned. Closed in the default model.
- ATP [cytosol] + H2O [cytosol] + Deoxycholic acid-3glucuronide, CDA-3G [cytosol] => ADP [cytosol] + H+ [cytosol] + Pi [cytosol] + Deoxycholic acid-3glucuronide, CDA-3G [extracellular]. Glucuronidated bile acid excretion (DCA-3G), encoded by ABCC2 or ABCB11 or ABCC3 or ABCG2. PMID 10529008, 25210150. Closed in the default model.
- Deoxycholic acid-3glucuronide, CDA-3G [cytosol] => Deoxycholic acid-3glucuronide, CDA-3G [endoplasmic reticulum]. Glucuronidated Compound Transport (DCA-3G), no gene assigned. Closed in the default model.
- ATP [cytosol] + H2O [cytosol] + Hyocholic acid-24glucuronide, HCA-24G [cytosol] => ADP [cytosol] + H+ [cytosol] + Pi [cytosol] + Hyocholic acid-24glucuronide, HCA-24G [extracellular]. Glucuronidated bile acid excretion (HCA-24G), encoded by ABCC2 or ABCB11 or ABCC3 or ABCG2. PMID 10529008, 25210150. Closed in the default model.
- Hyocholic acid-24glucuronide, HCA-24G [cytosol] => Hyocholic acid-24glucuronide, HCA-24G [endoplasmic reticulum]. Glucuronidated Compound Transport (HCA-24G), no gene assigned. Closed in the default model.
- ATP [cytosol] + H2O [cytosol] + Hyocholic acid-6glucuronide, HCA-6G [cytosol] => ADP [cytosol] + H+ [cytosol] + Pi [cytosol] + Hyocholic acid-6glucuronide, HCA-6G [extracellular]. Glucuronidated bile acid excretion (HCA-6G), encoded by ABCC2 or ABCB11 or ABCC3 or ABCG2. PMID 10529008, 25210150. Closed in the default model.
- Hyocholic acid-6glucuronide, HCA-6G [cytosol] => Hyocholic acid-6glucuronide, HCA-6G [endoplasmic reticulum]. Glucuronidated Compound Transport (HCA-6G), no gene assigned. Closed in the default model.
- ATP [cytosol] + H2O [cytosol] + Hyodeoxycholic acid-24glucuronide, HDCA-24G [cytosol] => ADP [cytosol] + H+ [cytosol] + Pi [cytosol] + Hyodeoxycholic acid-24glucuronide, HDCA-24G [extracellular]. Glucuronidated bile acid excretion (HDCA-24G), encoded by ABCC2 or ABCB11 or ABCC3 or ABCG2. PMID 10529008, 25210150. Closed in the default model.
- Hyodeoxycholic acid-24glucuronide, HDCA-24G [cytosol] => Hyodeoxycholic acid-24glucuronide, HDCA-24G [endoplasmic reticulum]. Glucuronidated Compound Transport (HDCA-24G), no gene assigned. Closed in the default model.
- ATP [cytosol] + H2O [cytosol] + Hyodeoxycholic acid-6glucuronide, HDCA-6G [cytosol] => ADP [cytosol] + H+ [cytosol] + Pi [cytosol] + Hyodeoxycholic acid-6glucuronide, HDCA-6G [extracellular]. Glucuronidated bile acid excretion (HDCA-6G), encoded by ABCC2 or ABCB11 or ABCC3 or ABCG2. PMID 10529008, 25210150. Closed in the default model.
- Hyodeoxycholic acid-6glucuronide, HDCA-6G [cytosol] => Hyodeoxycholic acid-6glucuronide, HDCA-6G [endoplasmic reticulum]. Glucuronidated Compound Transport (HDCA-6G), no gene assigned. Closed in the default model.
- ATP [cytosol] + H2O [cytosol] + Lithocholic acid-24glucuronide, CDCA-24G [cytosol] => ADP [cytosol] + H+ [cytosol] + Pi [cytosol] + Lithocholic acid-24glucuronide, CDCA-24G [extracellular]. Glucuronidated bile acid excretion (LCA-24G), encoded by ABCC2 or ABCB11 or ABCC3 or ABCG2. PMID 10529008, 25210150. Closed in the default model.
- Lithocholic acid-24glucuronide, CDCA-24G [cytosol] => Lithocholic acid-24glucuronide, CDCA-24G [endoplasmic reticulum]. Glucuronidated Compound Transport (LCA-24G), no gene assigned. Closed in the default model.
- ATP [cytosol] + H2O [cytosol] + Lithocholic acid-3glucuronide, CDCA-3G [cytosol] => ADP [cytosol] + H+ [cytosol] + Pi [cytosol] + Lithocholic acid-3glucuronide, CDCA-3G [extracellular]. Glucuronidated bile acid excretion (LCA-3G), encoded by ABCC2 or ABCB11 or ABCC3 or ABCG2. PMID 10529008, 25210150. Closed in the default model.
- Lithocholic acid-3glucuronide, CDCA-3G [cytosol] => Lithocholic acid-3glucuronide, CDCA-3G [endoplasmic reticulum]. Glucuronidated Compound Transport (LCA-3G), no gene assigned. Closed in the default model.
- hyodeoxycholate [cytosol] => hyodeoxycholate [endoplasmic reticulum]. Bile salt transport (hyodeoxycholic acid), no gene assigned. PMID 15975683. Closed in the default model.
- 1-alpha,25-dihydroxyvitamin D2 [mitochondria] => 1-alpha,25-dihydroxyvitamin D2 [cytosol]. 1A25HVITD2tm, no gene assigned. Closed in the default model.
- 1-alpha,25-dihydroxyvitamin D2 [cytosol] => 1-alpha,25-dihydroxyvitamin D2 [extracellular]. 1A25HVITD2t, no gene assigned. Closed in the default model.
- H+ [inner mitochondria] => H+ [mitochondria]. Htmi, encoded by SLC25A14 or UCP1 or SLC25A27 or UCP3 or UCP2. MetaNetX MNXR100765.
- biomass [cytosol] => biomass [extracellular]. MAR10023, no gene assigned.
- acyl-CoA pool [cytosol] <=> acyl-CoA pool [peroxisome]. acyl-CoA pool transport (Cytosol to Peroxisome), no gene assigned.
- TAG-chylomicron pool [cytosol] => TAG-chylomicron pool [extracellular]. TAG-chylomicron pool transport (Cytosol to Extracellular), no gene assigned.
- TAG-chylomicron pool [cytosol] <=> TAG-chylomicron pool [lysosome]. TAG-chylomicron pool transport (Cytosol to Lysosome), no gene assigned.
- 1,2-diacylglycerol-LD-PC pool [cytosol] <=> 1,2-diacylglycerol-LD-PC pool [Golgi apparatus]. 1,2-diacylglycerol-LD-PC pool transport(Cytosol to Golgi apparatus), no gene assigned.
- 1,2-diacylglycerol-LD-PC pool [cytosol] <=> 1,2-diacylglycerol-LD-PC pool [nucleus]. 1,2-diacylglycerol-LD-PC pool transport(Cytosol to Nucleus), no gene assigned.
- 1,2-diacylglycerol-LD-PC pool [cytosol] => 1,2-diacylglycerol-LD-PC pool [extracellular]. 1,2-diacylglycerol-LD-PC pool transport(Cytosol to Extracellular), no gene assigned. Closed in the default model.
- 1,2-diacylglycerol-LD-PI pool [cytosol] <=> 1,2-diacylglycerol-LD-PI pool [nucleus]. 1,2-diacylglycerol-LD-PI pool transport(Cytosol to Extracellular), no gene assigned.
- CDP-diacylglycerol-CL pool [cytosol] <=> CDP-diacylglycerol-CL pool [mitochondria]. CDP-diacylglycerol-CL pool transport(Cytosol to Mitochondria), no gene assigned.
- fatty acid-chylomicron pool [cytosol] => fatty acid-chylomicron pool [extracellular]. fatty acid-chylomicron pool transport(Cytosol to Extracellular), no gene assigned. Closed in the default model.
- fatty acid-VLDL pool [cytosol] => fatty acid-VLDL pool [extracellular]. fatty acid-VLDL pool transport(Cytosol to Extracellular), no gene assigned. Closed in the default model.
- phosphatidate-LD-PI pool [cytosol] => phosphatidate-LD-PI pool [mitochondria]. phosphatidate-LD-PI pool transport(Cytosol to Mitochondria), no gene assigned. Closed in the default model.
- phosphatidate-LD-PI pool [cytosol] => phosphatidate-LD-PI pool [endoplasmic reticulum]. phosphatidate-LD-PI pool transport(Cytosol to Endoplasmic reticulum), no gene assigned. Closed in the default model.
- [protein] [cytosol] <=> [protein] [endoplasmic reticulum]. protein transport (Cytosol to Endoplasmic reticulum), no gene assigned.
- N-formyl-L-glutamate [cytosol] => N-formyl-L-glutamate [extracellular]. N-formyl-L-glutamate transport (Cytosol to Extracellular), no gene assigned. Closed in the default model.
- ATP [cytosol] + H2O [cytosol] + taurodehydrocholic acid [cytosol] => ADP [cytosol] + H+ [cytosol] + Pi [cytosol] + taurodehydrocholic acid [extracellular]. MAR10100, encoded by ABCB11 or ABCC3. PMID 17404808, 19498215.
- ATP [cytosol] + H2O [cytosol] + taurohyocholic acid [cytosol] => ADP [cytosol] + H+ [cytosol] + Pi [cytosol] + taurohyocholic acid [extracellular]. MAR10101, encoded by ABCB11 or ABCC3. PMID 17404808, 19498215.
- ATP [cytosol] + H2O [cytosol] + glycohyocholic acid [cytosol] => ADP [cytosol] + H+ [cytosol] + Pi [cytosol] + glycohyocholic acid [extracellular]. MAR10102, encoded by ABCB11 or ABCC3. PMID 17404808, 19498215.
- ATP [cytosol] + H2O [cytosol] + glycodehydrocholic acid [cytosol] => ADP [cytosol] + H+ [cytosol] + Pi [cytosol] + glycodehydrocholic acid [extracellular]. MAR10109, encoded by ABCB11 or ABCC3. PMID 17404808, 19498215.
- ATP [cytosol] + H2O [cytosol] + tauro-omega-muricholic acid [cytosol] => ADP [cytosol] + H+ [cytosol] + Pi [cytosol] + tauro-omega-muricholic acid [extracellular]. MAR10117, encoded by ABCB11 or ABCC3. PMID 17404808, 19498215.
- ATP [cytosol] + H2O [cytosol] + glycohyodeoxycholic acid [cytosol] => ADP [cytosol] + H+ [cytosol] + Pi [cytosol] + glycohyodeoxycholic acid [extracellular]. MAR10126, encoded by ABCB11 or ABCC3. PMID 17404808, 19498215.
- activation-ppara [nucleus] => activation-ppara [cytosol]. MAR00025, encoded by ME1 or TRIB3 or SULT2A1 or HMGCS1 or G0S2 or SLC27A1 or GLIPR1 or RGL1 or TNFRSF21 or TIAM2 or PLIN2 or NPAS2 or TXNRD1. PMID 12505311, 14999402, 19710929, 17604218, 16476485, 18288277, 16503871, 10529898, 11330046. Closed in the default model.
- activation-ppara [cytosol] => activation-ppara [nucleus]. MAR00030, encoded by PDK4 or ABCB4 or FAS or SREBF1 or SCD or PLTP or SULT2A1 or CBX1 or CPT1A or APOA5 or EHHADH or ACADM or APOA1 or SLC27A1 or HMGCS2 or FADS2 or CD36 or MTTP or PLIN2 or FADS1 or ACSL1 or UGT2B4 or CPT2 or APOA2 or ACOX1 or FABP1 or ABCA1 or PLIN1 or PEX11A or SLC27A4 or GPD1 or ANGPTL4 or FASN or LPL or CIDEA or PNPLA2 or DGAT1 or PDIA2 or CYP4A11 or ACACA. PMID 12505311, 14999402, 19710929, 17604218, 16476485, 18288277, 16503871, 10529898, 11330046. Closed in the default model.
- 7alpha,12alpha-dihydroxycholest-4-en-3-one [endoplasmic reticulum] + ATP [endoplasmic reticulum] + H2O [endoplasmic reticulum] => 7alpha,12alpha-dihydroxycholest-4-en-3-one [cytosol] + ADP [endoplasmic reticulum] + H+ [endoplasmic reticulum] + Pi [endoplasmic reticulum]. MAR01592, no gene assigned. PMID 12543708. MetaNetX MNXR105428. Closed in the default model.
- 7alpha,12alpha-dihydroxycholest-4-en-3-one [cytosol] <=> 7alpha,12alpha-dihydroxycholest-4-en-3-one [endoplasmic reticulum]. MAR01593, no gene assigned. PMID 12543708. MetaNetX MNXR105235.
- 7alpha,12alpha-dihydroxycholest-4-en-3-one [cytosol] + ATP [cytosol] + H2O [cytosol] => ADP [cytosol] + H+ [cytosol] + Pi [cytosol] + 7alpha,12alpha-dihydroxycholest-4-en-3-one [extracellular]. Transport of 7Alpha, 12Alpha-Dihydroxycholest-4-En-3-One, Active Transport, encoded by ABCB11 or ABCC3 or ABCC11. PMID 19498215. Closed in the default model.
- guanidine [cytosol] => guanidine [extracellular]. MAR09581, encoded by SLC22A3 or SLC22A1. Closed in the default model.
- guanidine [extracellular] + H+ [extracellular] => guanidine [cytosol] + H+ [cytosol]. MAR09582, encoded by SLC47A1 or SLC47A2. Closed in the default model.
- metformin [cytosol] => metformin [extracellular]. MAR09583, encoded by SLC22A2 or SLC22A1. Closed in the default model.
- H+ [extracellular] + metformin [extracellular] => H+ [cytosol] + metformin [cytosol]. MAR09584, encoded by SLC47A1 or SLC47A2. Closed in the default model.
- cholesterol [cytosol] <=> cholesterol [extracellular]. MAR00018, encoded by NPC1L1. Rhea 39750, 39747; MetaNetX MNXR96700.
- cholesterol-ester pool [extracellular] => cholesterol-ester pool [lysosome]. MAR00019, encoded by SCARB1.
- cholesterol-ester pool [lysosome] => cholesterol-ester pool [endoplasmic reticulum]. MAR03597, no gene assigned. Closed in the default model.
- cholesterol-ester pool [cytosol] <=> cholesterol-ester pool [endoplasmic reticulum]. MAR00020, no gene assigned.
- glycerol [cytosol] => glycerol [extracellular]. MAR00444, encoded by AQP7 or AQP3 or AQP7B. PMID 9124577. Rhea 29678, 29675; MetaNetX MNXR100343. Closed in the default model.
- glycerol [extracellular] + H2O [extracellular] => glycerol [cytosol] + H2O [cytosol]. Water And Glycerol Transport by Aqp, encoded by AQP9 or AQP10 or AQP7 or AQP3. Closed in the default model.
- glycerol [cytosol] <=> glycerol [mitochondria]. MAR00446, no gene assigned. PMID 9124577. Rhea 29678, 29675; MetaNetX MNXR100343.
- ATP [cytosol] + H2O [cytosol] + PE-LD pool [cytosol] => ADP [cytosol] + H+ [cytosol] + PE-LD pool [extracellular] + Pi [cytosol]. MAR00469, no gene assigned. PMID 12663868, 16622704, 17404808. Closed in the default model.
- ATP [cytosol] + H2O [cytosol] + PE-LD pool [extracellular] => ADP [cytosol] + H+ [cytosol] + PE-LD pool [cytosol] + Pi [cytosol]. Phosphatidylethanolamine Flippase (EC 3.6.3.1), encoded by ABCB4 or ATP8A1 or ATP10A. PMID 10198212, 10856717, 11353404. MetaNetX MNXR102477. Closed in the default model.
- PE-LD pool [cytosol] <=> PE-LD pool [mitochondria]. MAR08528, no gene assigned. MetaNetX MNXR102505.
- PE-LD pool [cytosol] => PE-LD pool [endoplasmic reticulum]. MAR00464, no gene assigned. MetaNetX MNXR102505. Closed in the default model.
- ATP [cytosol] + H2O [cytosol] + PE-LD pool [cytosol] => ADP [cytosol] + H+ [cytosol] + PE-LD pool [mitochondria] + Pi [cytosol]. Phosphatidylethanolamine Flippase (EC 3.6.3.1), encoded by ATP8A1 or ATP10A. PMID 10198212, 10856717, 11353404. MetaNetX MNXR102479.
- PE-LD pool [extracellular] => PE-LD pool [cytosol]. Phosphatidylethanolamine Transport (EC 2.3.1.12), no gene assigned. PMID 11591435, 12814641, 15599942, 1679347, 7487879, 8188243. MetaNetX MNXR102505. Closed in the default model.
- ATP [endoplasmic reticulum] + cholesterol [endoplasmic reticulum] + H2O [endoplasmic reticulum] => ADP [endoplasmic reticulum] + cholesterol [cytosol] + H+ [endoplasmic reticulum] + Pi [endoplasmic reticulum]. MAR01910, no gene assigned. PMID 15209530. Rhea 39052, 39051; MetaNetX MNXR96713. Closed in the default model.
- ATP [cytosol] + cholesterol [cytosol] + H2O [cytosol] => ADP [cytosol] + cholesterol [extracellular] + H+ [cytosol] + Pi [cytosol]. MAR01911, encoded by (ABCG5 and ABCG8) or ABCA1 or ABCG1. PMID 12663868, 16622704, 17404808. Rhea 39052, 39051; MetaNetX MNXR96713. Closed in the default model.
- cholesterol + PAPS => cholesterol-sulfate + H+ + PAP in the cytosol. MAR01919 (EC 2.8.2.2), encoded by SULT2B1 or SULT1A3. KEGG R08977; MetaNetX MNXR112464.
- cholesterol-sulfate [cytosol] <=> cholesterol-sulfate [endoplasmic reticulum]. MAR07949, no gene assigned.
- cholesterol-sulfate [cytosol] => cholesterol-sulfate [extracellular]. Transport of Cholesterol Sulfate, Extracellular Space, within Lipoproteins, no gene assigned. PMID 10998465.
- cholesterol [cytosol] => cholesterol [mitochondria]. MAR01915, no gene assigned. Rhea 39750, 39747. Closed in the default model.
- cholesterol [lysosome] <=> cholesterol [mitochondria]. MAR05046, encoded by STARD3. Rhea 39750, 39747; MetaNetX MNXR96700.
- cholesterol [cytosol] <=> cholesterol [lysosome]. MAR01917, encoded by HDLBP or NPC1. Rhea 39750, 39747; MetaNetX MNXR96700.
- cholesterol [lysosome] <=> cholesterol [endoplasmic reticulum]. MAR05045, no gene assigned. Rhea 39750, 39747.
- cholesterol [endoplasmic reticulum] => cholesterol [mitochondria]. Cholesterol Intracellular Transport, no gene assigned. PMID 12370263, 12770731. Rhea 39750, 39747; MetaNetX MNXR96700. Closed in the default model.
- ATP [endoplasmic reticulum] + cholesterol [endoplasmic reticulum] + H2O [endoplasmic reticulum] => ADP [endoplasmic reticulum] + cholesterol [extracellular] + H+ [endoplasmic reticulum] + Pi [endoplasmic reticulum]. ATP-Binding Cassette (ABC) Tcdb:3.A.1.204.5, encoded by ABCG5 and ABCG8. PMID 15209530. Rhea 39052, 39051; MetaNetX MNXR96713. Closed in the default model.
- cholesterol [cytosol] <=> cholesterol [Golgi apparatus]. MAR01916, encoded by HDLBP or NPC1. Rhea 39750, 39747.
- ATP [cytosol] + cholesterol [Golgi apparatus] + H2O [cytosol] => ADP [cytosol] + cholesterol [cytosol] + H+ [cytosol] + Pi [cytosol]. MAR08661, encoded by ABCA1. Rhea 39052, 39051; MetaNetX MNXR96717.
- cholesterol [cytosol] => cholesterol [endoplasmic reticulum]. MAR01530, no gene assigned. Rhea 39750, 39747. Closed in the default model.
- fructose [cytosol] <=> fructose [extracellular]. MAR04321, encoded by SLC2A9 or SLC2A11 or SLC2A8 or SLC2A5 or SLC2A2 or SLC2A7. PMID 12750891. MetaNetX MNXR99663.
- fructose [extracellular] + Na+ [extracellular] => fructose [cytosol] + Na+ [cytosol]. MAR08872, encoded by SLC5A9. MetaNetX MNXR99667. Closed in the default model.
- adenosine [cytosol] + inosine [extracellular] <=> adenosine [extracellular] + inosine [cytosol]. MAR04844 (EC 2.3.1.85), encoded by FASN. PMID 1550832, 8438778. MetaNetX MNXR105392.
- adenosine [extracellular] + Na+ [extracellular] => adenosine [cytosol] + Na+ [cytosol]. MAR04845, encoded by SLC28A2 or SLC28A1 or SLC28A3. PMID 12856181, 10772724. MetaNetX MNXR95462. Closed in the default model.
- adenosine [cytosol] => adenosine [extracellular]. MAR05032, encoded by SLC29A1 or SLC29A4 or SLC29A2. PMID 12838422, 12006583, 14747464, 16595656, 17187757, 17279066, 7479738. MetaNetX MNXR95460. Closed in the default model.
- adenosine [extracellular] + 2 Na+ [extracellular] => adenosine [cytosol] + 2 Na+ [cytosol]. MAR06355, encoded by SLC28A3. PMID 12856181. MetaNetX MNXR95463.
- adenosine [cytosol] <=> adenosine [mitochondria]. MAR05031, encoded by SLC29A1. PMID 12838422, 12006583, 14747464, 16595656, 17187757, 17279066, 7479738. MetaNetX MNXR95460.
- adenosine [cytosol] => adenosine [lysosome]. MAR07714, encoded by SLC29A3. MetaNetX MNXR95460. Closed in the default model.
- adenosine [extracellular] + H+ [extracellular] => adenosine [cytosol] + H+ [cytosol]. Adenosine Transport Cnt3, encoded by SLC29A4 or SLC28A3. Rhea 29990, 29987; MetaNetX MNXR95461. Closed in the default model.
- inosine [cytosol] => inosine [extracellular]. MAR05042, encoded by SLC29A1 or SLC29A2. PMID 12838422, 12006583, 14747464, 16595656, 17187757, 17279066, 7479738. MetaNetX MNXR100849. Closed in the default model.
- inosine [extracellular] + Na+ [extracellular] => inosine [cytosol] + Na+ [cytosol]. MAR06353, encoded by SLC28A2 or SLC28A3. PMID 12856181, 10772724. MetaNetX MNXR100851. Closed in the default model.
- H+ [extracellular] + inosine [extracellular] <=> H+ [cytosol] + inosine [cytosol]. Inosine Transport in via Proton Symport, Reversible, encoded by SLC28A3. Rhea 29214, 29211; MetaNetX MNXR100850.
- inosine [extracellular] + 2 Na+ [extracellular] => inosine [cytosol] + 2 Na+ [cytosol]. MAR06357, encoded by SLC28A3. PMID 12856181. MetaNetX MNXR100852.
- inositol [cytosol] <=> inositol [extracellular]. MAR04861, encoded by SLC2A13. PMID 10785372, 1313850, 1992775, 3085711, 7822436, 8240303. Rhea 60367, 60364; MetaNetX MNXR100841.
- inositol [extracellular] + Na+ [extracellular] => inositol [cytosol] + Na+ [cytosol]. MAR08911, encoded by SLC5A3. MetaNetX MNXR100840.
- inositol [cytosol] => inositol [endoplasmic reticulum]. MAR04860, no gene assigned. PMID 10785372, 1313850, 1992775, 3085711, 7822436, 8240303. MetaNetX MNXR100848.
- inositol [extracellular] + 2 Na+ [extracellular] => inositol [cytosol] + 2 Na+ [cytosol]. MAR08912, encoded by SLC5A11 or SLC5A3. MetaNetX MNXR100847. Closed in the default model.
- H+ [extracellular] + inositol [extracellular] => H+ [cytosol] + inositol [cytosol]. MAR09611, encoded by SLC2A13.
- ribose [cytosol] <=> ribose [extracellular]. MAR04958, no gene assigned. PMID 15234337. MetaNetX MNXR104036.
- H+ [extracellular] + ribose [extracellular] => H+ [cytosol] + ribose [cytosol]. Ribose Transport in via Proton Symporter, no gene assigned. PMID 15234337. MetaNetX MNXR104037. Closed in the default model.
- Na+ [extracellular] + thymidine [extracellular] => Na+ [cytosol] + thymidine [cytosol]. MAR04983, encoded by SLC28A1. PMID 12856181, 10772724. MetaNetX MNXR104819. Closed in the default model.
- thymidine [cytosol] => thymidine [extracellular]. MAR05034, encoded by SLC29A1 or SLC29A2. PMID 12838422, 12006583, 14747464, 16595656, 17187757, 17279066, 7479738. MetaNetX MNXR104821. Closed in the default model.
- 2 Na+ [extracellular] + thymidine [extracellular] => 2 Na+ [cytosol] + thymidine [cytosol]. MAR06356, encoded by SLC28A3. PMID 12856181. MetaNetX MNXR104820.
- thymidine [cytosol] <=> thymidine [mitochondria]. MAR05033, encoded by SLC29A1. PMID 12838422, 12006583, 14747464, 16595656, 17187757, 17279066, 7479738. MetaNetX MNXR104821.
- thymidine [cytosol] => thymidine [lysosome]. MAR07726, encoded by SLC29A3. MetaNetX MNXR104821. Closed in the default model.
- H+ [extracellular] + thymidine [extracellular] <=> H+ [cytosol] + thymidine [cytosol]. Thymidine Transport in via Proton Symport Reversible, encoded by SLC28A3. Rhea 29958, 29955; MetaNetX MNXR104818.
- nicotinate [cytosol] => nicotinate [extracellular]. MAR04989, no gene assigned. PMID 17928533. MetaNetX MNXR101808. Closed in the default model.
- H+ [extracellular] + nicotinate [extracellular] => H+ [cytosol] + nicotinate [cytosol]. Transport of Nicotinate, encoded by SLC22A13. PMID 18411268, 15728713. MetaNetX MNXR101858. Closed in the default model.
- Na+ [extracellular] + nicotinate [extracellular] <=> Na+ [cytosol] + nicotinate [cytosol]. Nicotinate Transport by Smct1, encoded by SLC5A8.
- creatine [cytosol] <=> creatine [extracellular]. MAR04992, encoded by SLC6A8. PMID 11165387, 12110547, 12145274, 15918910, 3896131, 9386672. MetaNetX MNXR96886.
- creatine [extracellular] + 2 Na+ [extracellular] => creatine [cytosol] + 2 Na+ [cytosol]. MAR08429, encoded by SLC6A8. MetaNetX MNXR96886. Closed in the default model.
- creatine [cytosol] => creatine [mitochondria]. MAR08428, no gene assigned. MetaNetX MNXR96892. Closed in the default model.
- cytidine [cytosol] => cytidine [extracellular]. MAR05003, encoded by SLC29A1 or SLC29A2. PMID 12838422, 12006583, 14747464, 16595656, 17187757, 17279066, 7479738. MetaNetX MNXR97043. Closed in the default model.
- cytidine [extracellular] + Na+ [extracellular] => cytidine [cytosol] + Na+ [cytosol]. MAR05038, encoded by SLC28A1. PMID 12856181, 10772724. MetaNetX MNXR97045. Closed in the default model.
- cytidine [cytosol] <=> cytidine [mitochondria]. MAR07723, encoded by SLC29A1. MetaNetX MNXR97043.
- cytidine [cytosol] => cytidine [nucleus]. MAR08447, no gene assigned. MetaNetX MNXR97047. Closed in the default model.
- cytidine [cytosol] => cytidine [lysosome]. MAR07722, encoded by SLC29A3. MetaNetX MNXR97043. Closed in the default model.
- cytidine [extracellular] + H+ [extracellular] <=> cytidine [cytosol] + H+ [cytosol]. Cytidine Transport in via Proton Symport, Reversible, encoded by SLC28A3. Rhea 29986, 29983; MetaNetX MNXR97044.
- cytidine [extracellular] + 2 Na+ [extracellular] => cytidine [cytosol] + 2 Na+ [cytosol]. MAR06361, encoded by SLC28A3. PMID 12856181. MetaNetX MNXR97046.
- deoxyuridine [cytosol] => deoxyuridine [extracellular]. MAR05008, encoded by SLC29A1 or SLC29A2. PMID 12838422, 12006583, 14747464, 16595656, 17187757, 17279066, 7479738. MetaNetX MNXR97819. Closed in the default model.
- deoxyuridine [extracellular] + Na+ [extracellular] => deoxyuridine [cytosol] + Na+ [cytosol]. MAR06352, encoded by SLC28A2 or SLC28A1 or SLC28A3. PMID 12856181, 10772724. MetaNetX MNXR106295. Closed in the default model.
- deoxyuridine [cytosol] => deoxyuridine [nucleus]. MAR08868, no gene assigned. MetaNetX MNXR97822. Closed in the default model.
- deoxyuridine [extracellular] + 2 Na+ [extracellular] => deoxyuridine [cytosol] + 2 Na+ [cytosol]. MAR06362, encoded by SLC28A3. PMID 12856181.
- spermine [cytosol] <=> spermine [extracellular]. MAR05013, encoded by SLC22A1. PMID 1526979.
- H+ [cytosol] + spermine [extracellular] => H+ [extracellular] + spermine [cytosol]. Spermine Transport via Proton Antiport, no gene assigned. PMID 21749716. MetaNetX MNXR104501. Closed in the default model.
- ascorbate [extracellular] + Na+ [extracellular] => ascorbate [cytosol] + Na+ [cytosol]. MAR05021, encoded by SLC23A2 or SLC23A1. PMID 14977409. MetaNetX MNXR96049. Closed in the default model.
- ascorbate [cytosol] <=> ascorbate [extracellular]. MAR08618, no gene assigned. MetaNetX MNXR96048.
- ascorbate [extracellular] + 2 Na+ [extracellular] => ascorbate [cytosol] + 2 Na+ [cytosol]. MAR06275, encoded by SLC23A2 or SLC23A1. PMID 12845532. MetaNetX MNXR96050. Closed in the default model.
- ascorbate [extracellular] + ATP [cytosol] + H2O [cytosol] + 2 Na+ [extracellular] => ADP [cytosol] + ascorbate [cytosol] + H+ [cytosol] + 2 Na+ [cytosol] + Pi [cytosol]. Transport of L-Ascorbate by Svct1 Or Svct2 Transporter, encoded by SLC23A2 or SLC23A1. PMID 18094143, 11396616, 17222174. MetaNetX MNXR96046. Closed in the default model.